Microbial metabolism in diverse environments - Antarcticibacterium flavum
KEGG pathway afla01120
Organism: Antarcticibacterium flavum (Prokaryotes > Bacteria > Bacteroidota > Antarcticibacterium)
The steps and any description are KEGG's general ones. This genome's genes are matched to them by orthology.
Class: Pathway map

## Pentose phosphate pathway, non-oxidative phase, fructose-6P => ribose-5P (module M00007, complete in this genome)
1. D-Fructose 6-phosphate + D-Glyceraldehyde 3-phosphate <=> D-Erythrose 4-phosphate + D-Xylulose 5-phosphate (R01067, EC 2.2.1.1). Catalysed by transketolase: FHG64_14210, FHG64_14215.
2. D-Erythrose 4-phosphate + D-Fructose 6-phosphate <=> Sedoheptulose 7-phosphate + D-Glyceraldehyde 3-phosphate. Sedoheptulose 7-phosphate + D-Glyceraldehyde 3-phosphate <=> D-Erythrose 4-phosphate + D-Fructose 6-phosphate (R08575, EC 2.2.1.2). Catalysed by transaldolase: fsa (FHG64_16260).
3. Sedoheptulose 7-phosphate + D-Glyceraldehyde 3-phosphate <=> D-Ribose 5-phosphate + D-Xylulose 5-phosphate (R01641, EC 2.2.1.1). Catalysed by transketolase: FHG64_14210, FHG64_14215.
4. D-Xylulose 5-phosphate <=> D-Ribulose 5-phosphate. D-Ribulose 5-phosphate <=> D-Xylulose 5-phosphate (R01529, EC 5.1.3.1). Catalysed by ribulose-phosphate 3-epimerase: FHG64_05960, rpe (FHG64_17265).
5. D-Ribulose 5-phosphate <=> D-Ribose 5-phosphate. D-Ribose 5-phosphate <=> D-Ribulose 5-phosphate (R01056, EC 5.3.1.6). Catalysed by ribose 5-phosphate isomerase B: rpiB (FHG64_09585).

## Phosphate acetyltransferase-acetate kinase pathway, acetyl-CoA => acetate (module M00579, complete in this genome)
1. Acetyl-CoA <=> Acetyl phosphate. Acetyl-CoA + Orthophosphate <=> CoA + Acetyl phosphate (R00230, EC 2.3.1.8). Catalysed by phosphate acetyltransferase: FHG64_00075.
2. Acetyl phosphate <=> Acetate. ATP + Acetate <=> ADP + Acetyl phosphate (R00315, EC 2.7.2.1). Catalysed by acetate kinase: FHG64_00070, FHG64_18985.

## Reductive pentose phosphate cycle (Calvin cycle) (module M00165, partly present)
1. CO2 + D-Ribulose 1,5-bisphosphate <=> 3-Phospho-D-glycerate. Reaction R00024. No gene is listed for this step.
2. 3-Phospho-D-glycerate <=> 3-Phospho-D-glyceroyl phosphate. ATP + 3-Phospho-D-glycerate <=> ADP + 3-Phospho-D-glyceroyl phosphate (R01512, EC 2.7.2.3). Catalysed by phosphoglycerate kinase: FHG64_09480.
3. 3-Phospho-D-glyceroyl phosphate <=> D-Glyceraldehyde 3-phosphate. D-Glyceraldehyde 3-phosphate + Orthophosphate + NAD+ <=> 3-Phospho-D-glyceroyl phosphate + NADH + H+ (R01061, EC 1.2.1.12, 1.2.1.59). Catalysed by glyceraldehyde 3-phosphate dehydrogenase (phosphorylating): gap (FHG64_04490), gap (FHG64_13815), FHG64_14345; glyceraldehyde-3-phosphate dehydrogenase (NAD(P)+) (phosphorylating): FHG64_12925. Alternatively: D-Glyceraldehyde 3-phosphate + Orthophosphate + NADP+ <=> 3-Phospho-D-glyceroyl phosphate + NADPH + H+ (R01063, EC 1.2.1.59). Catalysed by glyceraldehyde-3-phosphate dehydrogenase (NAD(P)+) (phosphorylating): FHG64_12925.
4. D-Glyceraldehyde 3-phosphate <=> Glycerone phosphate (R01015, EC 5.3.1.1). Catalysed by triosephosphate isomerase (TIM): FHG64_05225.
5. D-Glyceraldehyde 3-phosphate + Glycerone phosphate <=> D-Fructose 1,6-bisphosphate. D-Fructose 1,6-bisphosphate <=> Glycerone phosphate + D-Glyceraldehyde 3-phosphate (R01068, EC 4.1.2.13). Catalysed by fructose-bisphosphate aldolase, class II: fbaA (FHG64_13435); fructose-bisphosphate aldolase, class I: FHG64_12930, FHG64_15690.
6. D-Fructose 1,6-bisphosphate <=> D-Fructose 6-phosphate. D-Fructose 1,6-bisphosphate + H2O <=> D-Fructose 6-phosphate + Orthophosphate (R00762, EC 3.1.3.11). Catalysed by fructose-1,6-bisphosphatase I: FHG64_08065.
7. D-Fructose 6-phosphate + D-Glyceraldehyde 3-phosphate <=> D-Erythrose 4-phosphate + D-Xylulose 5-phosphate. Reaction R01067 (FHG64_14210, FHG64_14215), as in step 1 of module M00007.
8. D-Erythrose 4-phosphate + Glycerone phosphate <=> Sedoheptulose 1,7-bisphosphate. Sedoheptulose 1,7-bisphosphate <=> Glycerone phosphate + D-Erythrose 4-phosphate (R01829, EC 4.1.2.13). Catalysed by fructose-bisphosphate aldolase, class II: fbaA; fructose-bisphosphate aldolase, class I: FHG64_12930, FHG64_15690.
9. From the product of step 7: D-Erythrose 4-phosphate + D-Fructose 6-phosphate <=> Sedoheptulose 7-phosphate + D-Glyceraldehyde 3-phosphate. Reaction R08575 (fsa), as in step 2 of module M00007.
10. From the product of step 8: Sedoheptulose 1,7-bisphosphate <=> Sedoheptulose 7-phosphate. Reaction R01845. No gene is listed for this step.
11. Sedoheptulose 7-phosphate + D-Glyceraldehyde 3-phosphate <=> D-Ribose 5-phosphate + D-Xylulose 5-phosphate. Reaction R01641 (FHG64_14210, FHG64_14215), as in step 3 of module M00007.
12. D-Ribose 5-phosphate <=> D-Ribulose 5-phosphate. Reaction R01056 (rpiB), as in step 5 of module M00007.
13. From the product of step 11: D-Xylulose 5-phosphate <=> D-Ribulose 5-phosphate. Reaction R01529 (FHG64_05960, rpe), as in step 4 of module M00007.
14. D-Ribulose 5-phosphate <=> D-Ribulose 1,5-bisphosphate. Reaction R01523. No gene is listed for this step.

## Pentose phosphate pathway (Pentose phosphate cycle) (module M00004, partly present)
1. beta-D-Glucose 6-phosphate <=> D-Glucono-1,5-lactone 6-phosphate. Reaction R02736 or R10907. No gene is listed for this step.
2. D-Glucono-1,5-lactone 6-phosphate <=> 6-Phospho-D-gluconate. D-Glucono-1,5-lactone 6-phosphate + H2O <=> 6-Phospho-D-gluconate (R02035, EC 3.1.1.31). Catalysed by 6-phosphogluconolactonase: FHG64_00400.
3. 6-Phospho-D-gluconate <=> D-Ribulose 5-phosphate. 6-Phospho-D-gluconate + NADP+ <=> D-Ribulose 5-phosphate + CO2 + NADPH + H+ (R01528, EC 1.1.1.44). Catalysed by 6-phosphogluconate dehydrogenase: gnd (FHG64_01570). Alternatively: 6-Phospho-D-gluconate + NAD+ <=> D-Ribulose 5-phosphate + CO2 + NADH + H+ (R10221, EC 1.1.1.343). Catalysed by 6-phosphogluconate dehydrogenase: gnd.
4. D-Ribulose 5-phosphate <=> D-Xylulose 5-phosphate. Reaction R01529 (FHG64_05960, rpe), as in step 4 of module M00007.
5. From the product of step 3: D-Ribulose 5-phosphate <=> D-Ribose 5-phosphate. Reaction R01056 (rpiB), as in step 5 of module M00007.
6. D-Ribose 5-phosphate + D-Xylulose 5-phosphate <=> Sedoheptulose 7-phosphate + D-Glyceraldehyde 3-phosphate. Reaction R01641 (FHG64_14210, FHG64_14215), as in step 3 of module M00007.
7. Sedoheptulose 7-phosphate + D-Glyceraldehyde 3-phosphate <=> D-Erythrose 4-phosphate + D-Fructose 6-phosphate. Reaction R08575 (fsa), as in step 2 of module M00007.
8. D-Erythrose 4-phosphate + D-Xylulose 5-phosphate <=> D-Fructose 6-phosphate + D-Glyceraldehyde 3-phosphate. Reaction R01067 (FHG64_14210, FHG64_14215), as in step 1 of module M00007.
9. D-Fructose 6-phosphate <=> alpha-D-Glucose 6-phosphate. alpha-D-Glucose 6-phosphate <=> D-Fructose 6-phosphate (R13199, EC 5.3.1.9). Catalysed by glucose-6-phosphate isomerase: FHG64_08825.
10. alpha-D-Glucose 6-phosphate <=> beta-D-Glucose 6-phosphate (R02739, EC 5.3.1.9). Catalysed by glucose-6-phosphate isomerase: FHG64_08825.

## Reductive citrate cycle (Arnon-Buchanan cycle) (module M00173, partly present)
1. Acetyl-CoA <=> Pyruvate. Reaction R01196 or R10866. No gene is listed for this step.
2. Pyruvate <=> Phosphoenolpyruvate. Reaction R00199 or R00206. No gene is listed for this step.
3. Phosphoenolpyruvate <=> Oxaloacetate. Reaction R00345. No gene is listed for this step.
Alternative to steps 2-3: Pyruvate <=> Oxaloacetate. ATP + Pyruvate + HCO3- <=> ADP + Orthophosphate + Oxaloacetate (R00344, EC 6.4.1.1). Catalysed by pyruvate carboxylase: FHG64_13950; pyruvate carboxylase subunit A: accC (FHG64_18240).
4. Oxaloacetate <=> (S)-Malate. (S)-Malate + NAD+ <=> Oxaloacetate + NADH + H+ (R00342, EC 1.1.1.37). Catalysed by malate dehydrogenase: mdh (FHG64_06785).
5. (S)-Malate <=> Fumarate. (S)-Malate <=> Fumarate + H2O (R01082, EC 4.2.1.2). Catalysed by fumarate hydratase, class II: fumC (FHG64_01950).
6. Fumarate <=> Succinate. Quinone + Succinate <=> Hydroquinone + Fumarate (R02164, EC 1.3.5.1). Catalysed by succinate dehydrogenase flavoprotein subunit: FHG64_10390; succinate dehydrogenase iron-sulfur subunit: FHG64_10395; succinate dehydrogenase cytochrome b subunit: FHG64_10385.
7. Succinate <=> Succinyl-CoA. ATP + Succinate + CoA <=> ADP + Orthophosphate + Succinyl-CoA (R00405, EC 6.2.1.5). Catalysed by succinyl-CoA synthetase alpha subunit: sucD (FHG64_01780); succinyl-CoA synthetase beta subunit: sucC (FHG64_04615).
8. Succinyl-CoA <=> 2-Oxoglutarate. Reaction R01197. No gene is listed for this step.
9. 2-Oxoglutarate <=> Isocitrate. Isocitrate + NADP+ <=> 2-Oxoglutarate + CO2 + NADPH + H+ (R00267, EC 1.1.1.42). Catalysed by isocitrate dehydrogenase: FHG64_14320.
10. Isocitrate <=> cis-Aconitate. Isocitrate <=> cis-Aconitate + H2O (R01900, EC 4.2.1.3). Catalysed by aconitate hydratase: FHG64_01290, FHG64_14115.
11. cis-Aconitate <=> Citrate. Citrate <=> cis-Aconitate + H2O (R01325, EC 4.2.1.3). Catalysed by aconitate hydratase: FHG64_01290, FHG64_14115.
12. Citrate <=> (3S)-Citryl-CoA. Reaction R01322. No gene is listed for this step.
13. (3S)-Citryl-CoA <=> Oxaloacetate + Acetyl-CoA. Reaction R00354. No gene is listed for this step.

## Denitrification, nitrate => nitrogen (module M00529, partly present)
1. Nitrate <=> Nitrite. Nitrite + Acceptor + H2O <=> Nitrate + Reduced acceptor (R00798, EC 1.7.99.-). Catalysed by assimilatory nitrate reductase catalytic subunit: FHG64_11940.
2. Nitrite <=> Nitric oxide. Nitric oxide + H2O + Ferricytochrome c <=> Nitrite + Ferrocytochrome c + H+ (R00783, EC 1.7.2.1). Catalysed by nitrite reductase (NO-forming): nirK (FHG64_12125). Alternatively: Nitric oxide + H2O + Oxidized azurin <=> Nitrite + Reduced azurin + H+ (R00785, EC 1.7.2.1). Catalysed by nitrite reductase (NO-forming): nirK.
3. Nitric oxide <=> Nitrous oxide. Reaction R00294. No gene is listed for this step.
4. Nitrous oxide <=> Nitrogen. Nitrogen + 2 Ferricytochrome c + H2O <=> Nitrous oxide + 2 Ferrocytochrome c + 2 H+ (R02804, EC 1.7.2.4). Catalysed by nitrous-oxide reductase: nosZ (FHG64_06060).

## Further reactions
Acetyl-CoA <=> Malonyl-CoA. ATP + Acetyl-CoA + HCO3- <=> ADP + Orthophosphate + Malonyl-CoA (R00742, EC 6.4.1.2). Catalysed by acetyl-CoA carboxylase, biotin carboxylase subunit: accC (FHG64_09855); acetyl-CoA carboxylase carboxyl transferase subunit alpha: FHG64_14235; acetyl-CoA carboxylase carboxyl transferase subunit beta: accD (FHG64_13430); acetyl-CoA carboxylase biotin carboxyl carrier protein: accB (FHG64_09850).
Propanoyl-CoA <=> (S)-Methylmalonyl-CoA. ATP + Propanoyl-CoA + HCO3- <=> ADP + Orthophosphate + (S)-Methylmalonyl-CoA (R01859, EC 6.4.1.3). Catalysed by propionyl-CoA carboxylase beta subunit: FHG64_18245.
(S)-Methylmalonyl-CoA <=> (R)-Methylmalonyl-CoA. (R)-Methylmalonyl-CoA <=> (S)-Methylmalonyl-CoA (R02765, EC 5.1.99.1). Catalysed by methylmalonyl-CoA/ethylmalonyl-CoA epimerase: mce (FHG64_09780).
(R)-Methylmalonyl-CoA <=> Succinyl-CoA (R00833, EC 5.4.99.2). Catalysed by methylmalonyl-CoA mutase: scpA (FHG64_17165), FHG64_17170.
(S)-3-Hydroxybutanoyl-CoA <=> Acetoacetyl-CoA. (S)-3-Hydroxybutanoyl-CoA + NAD+ <=> Acetoacetyl-CoA + NADH + H+ (R01975, EC 1.1.1.35). Catalysed by 3-hydroxyacyl-CoA dehydrogenase: FHG64_03550.
Acetoacetyl-CoA <=> Acetyl-CoA. 2 Acetyl-CoA <=> CoA + Acetoacetyl-CoA (R00238, EC 2.3.1.16, 2.3.1.9). Catalysed by acetyl-CoA C-acetyltransferase: FHG64_00225; acetyl-CoA acyltransferase: FHG64_03560.
Catechol <=> 2-Hydroxymuconate semialdehyde. Catechol + Oxygen <=> 2-Hydroxymuconate semialdehyde (R00816, EC 1.13.11.2). Catalysed by catechol 2,3-dioxygenase: FHG64_04680.
4-Methylcatechol <=> 2-Hydroxy-5-methyl-cis,cis-muconic semialdehyde. 4-Methylcatechol + Oxygen <=> 2-Hydroxy-5-methyl-cis,cis-muconic semialdehyde (R05295, EC 1.13.11.2). Catalysed by catechol 2,3-dioxygenase: FHG64_04680.
(2S)-Ethylmalonyl-CoA <=> (2R)-Ethylmalonyl-CoA (R09979, EC 5.1.99.1). Catalysed by methylmalonyl-CoA/ethylmalonyl-CoA epimerase: mce.
Oxaloacetate + Acetyl-CoA <=> Citrate. Citrate + CoA <=> Acetyl-CoA + H2O + Oxaloacetate (R00351, EC 2.3.3.1). Catalysed by citrate synthase: FHG64_06955.
Isocitrate <=> Oxalosuccinate. Isocitrate + NADP+ <=> Oxalosuccinate + NADPH + H+ (R01899, EC 1.1.1.42). Catalysed by isocitrate dehydrogenase: FHG64_14320.
Oxalosuccinate <=> 2-Oxoglutarate. Oxalosuccinate <=> 2-Oxoglutarate + CO2 (R00268, EC 1.1.1.42). Catalysed by isocitrate dehydrogenase: FHG64_14320.
2-Oxoglutarate <=> L-Glutamate. L-Glutamate + NADP+ + H2O <=> 2-Oxoglutarate + Ammonia + NADPH + H+ (R00248, EC 1.4.1.13, 1.4.1.3). Catalysed by glutamate dehydrogenase (NAD(P)+): FHG64_12035; glutamate synthase (NADPH) large chain: gltB (FHG64_07415); glutamate synthase (NADPH) small chain: FHG64_07420.
5-Aminopentanoate <=> 5-Oxopentanoate. 5-Aminopentanoate + 2-Oxoglutarate <=> 5-Oxopentanoate + L-Glutamate (R02274, EC 2.6.1.48). Catalysed by 4-aminobutyrate aminotransferase / (S)-3-amino-2-methylpropionate transaminase / 5-aminovalerate transaminase: gabT (FHG64_16745).
5-Oxopentanoate <=> Glutarate. 5-Oxopentanoate + NAD+ + H2O <=> Glutarate + NADH + H+ (R02401, EC 1.2.1.20). Catalysed by succinate-semialdehyde dehydrogenase / glutarate-semialdehyde dehydrogenase: FHG64_00255, FHG64_16775, FHG64_17535.
Glutaryl-CoA <=> Crotonoyl-CoA. Glutaryl-CoA + Electron-transferring flavoprotein <=> Crotonoyl-CoA + Reduced electron-transferring flavoprotein + CO2 (R02488, EC 1.3.8.6). Catalysed by glutaryl-CoA dehydrogenase: FHG64_05555, FHG64_11385.
L-2-Aminoadipate 6-semialdehyde <=> L-2-Aminoadipate (R13037). Catalysed by L-aminoadipate-semialdehyde dehydrogenase: FHG64_10130.
Glycine <=> L-Serine. 5,10-Methylenetetrahydrofolate + Glycine + H2O <=> Tetrahydrofolate + L-Serine (R00945, EC 2.1.2.1). Catalysed by glycine hydroxymethyltransferase: FHG64_16505.
Hydroxypyruvate <=> D-Glycerate. D-Glycerate + NAD+ <=> Hydroxypyruvate + NADH + H+ (R01388, EC 1.1.1.81). Catalysed by glyoxylate/hydroxypyruvate reductase: FHG64_05560.
Phenylacetic acid <=> Phenylacetyl-CoA. ATP + Phenylacetic acid + CoA <=> AMP + Diphosphate + Phenylacetyl-CoA (R02539, EC 6.2.1.30). Catalysed by phenylacetate-CoA ligase: FHG64_01050.
Phenylacetyl-CoA <=> 2-(1,2-Epoxy-1,2-dihydrophenyl)acetyl-CoA. Phenylacetyl-CoA + Oxygen + NADPH + H+ <=> 2-(1,2-Epoxy-1,2-dihydrophenyl)acetyl-CoA + H2O + NADP+ (R09838, EC 1.14.13.149). Catalysed by ring-1,2-phenylacetyl-CoA epoxidase subunit PaaE: FHG64_09385.
(3S)-3-Hydroxyadipyl-CoA <=> 3-Oxoadipyl-CoA. (3S)-3-Hydroxyadipyl-CoA + NAD+ <=> 3-Oxoadipyl-CoA + NADH + H+ (R06941, EC 1.1.1.157). Catalysed by 3-hydroxybutyryl-CoA dehydrogenase: FHG64_14565.
3-Oxoadipyl-CoA <=> Succinyl-CoA. Succinyl-CoA + Acetyl-CoA <=> CoA + 3-Oxoadipyl-CoA (R00829, EC 2.3.1.16). Catalysed by acetyl-CoA acyltransferase: FHG64_03560.
Acetate <=> Acetyl-CoA. ATP + Acetate + CoA <=> AMP + Diphosphate + Acetyl-CoA (R00235, EC 6.2.1.1). Catalysed by acetyl-CoA synthetase: acs (FHG64_02500).
Formate + Tetrahydrofolate <=> 10-Formyltetrahydrofolate. Tetrahydrofolate + Formate + ATP <=> ADP + Orthophosphate + 10-Formyltetrahydrofolate (R00943, EC 6.3.4.3). Catalysed by formate--tetrahydrofolate ligase: FHG64_04655.
10-Formyltetrahydrofolate <=> 5,10-Methenyltetrahydrofolate. 5,10-Methenyltetrahydrofolate + H2O <=> 10-Formyltetrahydrofolate + H+ (R01655, EC 3.5.4.9). Catalysed by methylenetetrahydrofolate dehydrogenase (NADP+) / methenyltetrahydrofolate cyclohydrolase: FHG64_06890.
5,10-Methenyltetrahydrofolate <=> 5,10-Methylenetetrahydrofolate. 5,10-Methylenetetrahydrofolate + NADP+ <=> 5,10-Methenyltetrahydrofolate + NADPH (R01220, EC 1.5.1.5). Catalysed by methylenetetrahydrofolate dehydrogenase (NADP+) / methenyltetrahydrofolate cyclohydrolase: FHG64_06890.
5,10-Methylenetetrahydrofolate <=> 5-Methyltetrahydrofolate. 5-Methyltetrahydrofolate + NAD+ <=> 5,10-Methylenetetrahydrofolate + NADH + H+ (R07168, EC 1.5.1.54). Catalysed by methylenetetrahydrofolate reductase (NADH): metF (FHG64_05495).
Nicotinate <=> 6-Hydroxynicotinate. Nicotinate + H2O + 2 Ferricytochrome <=> 6-Hydroxynicotinate + 2 Ferrocytochrome + 2 H+ (R09473, EC 1.17.2.1). Catalysed by nicotinate dehydrogenase subunit A: FHG64_12520; nicotinate dehydrogenase subunit B: FHG64_12525.
(2R)-3-Sulfolactate <=> 3-Sulfopyruvate. (2R)-3-Sulfolactate + NAD+ <=> 3-Sulfopyruvate + NADH + H+ (R07136, EC 1.1.1.37). Catalysed by malate dehydrogenase: mdh.
L-Aspartate <=> 4-Phospho-L-aspartate. ATP + L-Aspartate <=> ADP + 4-Phospho-L-aspartate (R00480, EC 2.7.2.4). Catalysed by aspartate kinase: FHG64_01590, FHG64_08080; bifunctional aspartokinase / homoserine dehydrogenase 1: thrA (FHG64_03830).
4-Phospho-L-aspartate <=> L-Aspartate 4-semialdehyde. L-Aspartate 4-semialdehyde + Orthophosphate + NADP+ <=> 4-Phospho-L-aspartate + NADPH + H+ (R02291, EC 1.2.1.11). Catalysed by aspartate-semialdehyde dehydrogenase: FHG64_09905.
D-Fructose 6-phosphate <=> D-Fructose 1,6-bisphosphate. ATP + D-Fructose 6-phosphate <=> ADP + D-Fructose 1,6-bisphosphate (R00756, EC 2.7.1.11). Catalysed by 6-phosphofructokinase 1: pfkA (FHG64_01090), pfkA (FHG64_04495), FHG64_12940; 6-phosphofructokinase 2: FHG64_11625.
Oxaloacetate <=> Phosphoenolpyruvate. ATP + Oxaloacetate <=> ADP + Phosphoenolpyruvate + CO2 (R00341, EC 4.1.1.49). Catalysed by phosphoenolpyruvate carboxykinase (ATP): pckA (FHG64_11235).
(S)-Malate <=> Pyruvate + CO2. (S)-Malate + NADP+ <=> Pyruvate + CO2 + NADPH + H+ (R00216, EC 1.1.1.40). Catalysed by malate dehydrogenase (oxaloacetate-decarboxylating)(NADP+): FHG64_12290.
Thiosulfate <=> Sulfate. Thiosulfate + 5 H2O + 8 Ferricytochrome c <=> 2 Sulfate + 8 Ferrocytochrome c + 10 H+ (R10151). Catalysed by S-sulfosulfanyl-L-cysteine sulfohydrolase: FHG64_03295.
(Z)-But-2-ene-1,2,3-tricarboxylate <=> (2S,3R)-3-Hydroxybutane-1,2,3-tricarboxylate. (2S,3R)-3-Hydroxybutane-1,2,3-tricarboxylate <=> (Z)-But-2-ene-1,2,3-tricarboxylate + H2O (R04425, EC 4.2.1.99). Catalysed by aconitate hydratase A / 2-methylisocitrate dehydratase: FHG64_14115.
Acetaldehyde <=> Acetate. Acetaldehyde + NADP+ + H2O <=> Acetate + NADPH + H+ (R00711, EC 1.2.1.-). Catalysed by aldehyde dehydrogenase: FHG64_05740.
Glycolate <=> Glyoxylate. Glycolate + NADP+ <=> Glyoxylate + NADPH + H+ (R00465, EC 1.1.1.79). Catalysed by glyoxylate/hydroxypyruvate reductase: FHG64_05560.
Fumarate + Acetoacetate <=> 4-Fumarylacetoacetate. Acetoacetate + Fumarate <=> 4-Fumarylacetoacetate + H2O (R01364, EC 3.7.1.2). Catalysed by fumarylacetoacetase: fahA (FHG64_16500).
Pyruvate <=> Phosphoenolpyruvate. ATP + Pyruvate <=> ADP + Phosphoenolpyruvate (R00200, EC 2.7.1.40). Catalysed by pyruvate kinase: FHG64_05165, pyk (FHG64_10065).
Pyruvate <=> Acetyl-CoA. Pyruvate + CoA + NAD+ <=> Acetyl-CoA + CO2 + NADH + H+ (R00209, EC 1.2.1.104). Catalysed by pyruvate dehydrogenase E1 component subunit alpha: pdhA (FHG64_07335); pyruvate dehydrogenase E1 component subunit beta: FHG64_05805; dihydrolipoyl dehydrogenase: lpdA (FHG64_02205), lpdA (FHG64_16785), lpdA (FHG64_17250); pyruvate dehydrogenase E2 component (dihydrolipoyllysine-residue acetyltransferase): FHG64_07330.
Succinate semialdehyde <=> Succinate. Succinate semialdehyde + NAD+ + H2O <=> Succinate + NADH + H+ (R00713, EC 1.2.1.16). Catalysed by succinate-semialdehyde dehydrogenase / glutarate-semialdehyde dehydrogenase: FHG64_00255, FHG64_16775, FHG64_17535.
Succinate semialdehyde <=> Succinate. Succinate semialdehyde + NADP+ + H2O <=> Succinate + NADPH + H+ (R00714, EC 1.2.1.16, 1.2.1.79). Catalysed by succinate-semialdehyde dehydrogenase / glutarate-semialdehyde dehydrogenase: FHG64_00255, FHG64_16775, FHG64_17535.
(S)-3-Hydroxybutanoyl-CoA <=> Acetoacetyl-CoA. (S)-3-Hydroxybutanoyl-CoA + NADP+ <=> Acetoacetyl-CoA + NADPH + H+ (R01976, EC 1.1.1.157). Catalysed by 3-hydroxybutyryl-CoA dehydrogenase: FHG64_14565.
L-Glutamate <=> L-Glutamine. 2 L-Glutamate + NADP+ <=> L-Glutamine + 2-Oxoglutarate + NADPH + H+ (R00114, EC 1.4.1.13). Catalysed by glutamate synthase (NADPH) large chain: gltB; glutamate synthase (NADPH) small chain: FHG64_07420.
L-Glutamate <=> 2-Oxoglutarate. L-Glutamate + NAD+ + H2O <=> 2-Oxoglutarate + Ammonia + NADH + H+ (R00243, EC 1.4.1.3). Catalysed by glutamate dehydrogenase (NAD(P)+): FHG64_12035.
2-Oxoglutarate <=> Succinyl-CoA. 2-Oxoglutarate + CoA + NAD+ <=> Succinyl-CoA + CO2 + NADH + H+ (R08549, EC 1.2.1.105). Catalysed by 2-oxoglutarate dehydrogenase E1 component: FHG64_11105; dihydrolipoyl dehydrogenase: lpdA; 2-oxoglutarate dehydrogenase E2 component (dihydrolipoamide succinyltransferase): odhB (FHG64_11110), FHG64_15600.
4-Aminobutanoate <=> Succinate semialdehyde. 4-Aminobutanoate + 2-Oxoglutarate <=> Succinate semialdehyde + L-Glutamate (R01648, EC 2.6.1.19). Catalysed by 4-aminobutyrate aminotransferase / (S)-3-amino-2-methylpropionate transaminase / 5-aminovalerate transaminase: gabT.
L-Glutamate <=> L-Glutamyl-tRNA(Glu). tRNA(Glu) + L-Glutamate + ATP <=> L-Glutamyl-tRNA(Glu) + Diphosphate + AMP (R05578, EC 6.1.1.17). Catalysed by glutamyl-tRNA synthetase: FHG64_09520.
L-Glutamyl-tRNA(Glu) <=> (S)-4-Amino-5-oxopentanoate. L-Glutamyl-tRNA(Glu) + NADPH + H+ <=> (S)-4-Amino-5-oxopentanoate + tRNA(Glu) + NADP+ (R04109, EC 1.2.1.70). Catalysed by glutamyl-tRNA reductase: hemA (FHG64_10215).
(S)-4-Amino-5-oxopentanoate <=> 5-Aminolevulinate. 5-Aminolevulinate <=> (S)-4-Amino-5-oxopentanoate (R02272, EC 5.4.3.8). Catalysed by glutamate-1-semialdehyde 2,1-aminomutase: hemL (FHG64_16235).
5-Aminolevulinate <=> Porphobilinogen. 2 5-Aminolevulinate <=> Porphobilinogen + 2 H2O (R00036, EC 4.2.1.24). Catalysed by porphobilinogen synthase: hemB (FHG64_10175).
Porphobilinogen <=> Hydroxymethylbilane. 4 Porphobilinogen + H2O <=> Hydroxymethylbilane + 4 Ammonia (R00084, EC 2.5.1.61). Catalysed by hydroxymethylbilane synthase: hemC (FHG64_10210).
Hydroxymethylbilane <=> Uroporphyrinogen III. Hydroxymethylbilane <=> Uroporphyrinogen III + H2O (R03165, EC 4.2.1.75). Catalysed by uroporphyrinogen-III synthase: FHG64_10205, FHG64_11245.
3-Phospho-D-glycerate <=> 3-Phosphonooxypyruvate. 3-Phospho-D-glycerate + NAD+ <=> 3-Phosphonooxypyruvate + NADH + H+ (R01513, EC 1.1.1.95). Catalysed by D-3-phosphoglycerate dehydrogenase / 2-oxoglutarate reductase: serA (FHG64_03690), FHG64_08100, FHG64_18885.
Glycerone phosphate <=> Methylglyoxal. Glycerone phosphate <=> Methylglyoxal + Orthophosphate (R01016, EC 4.2.3.3). Catalysed by methylglyoxal synthase: FHG64_01095.
D-Ribose 5-phosphate <=> 5-Phospho-alpha-D-ribose 1-diphosphate. ATP + D-Ribose 5-phosphate <=> AMP + 5-Phospho-alpha-D-ribose 1-diphosphate (R01049, EC 2.7.6.1). Catalysed by ribose-phosphate pyrophosphokinase: FHG64_08155.
D-Lysine <=> 6-Amino-2-oxohexanoate. D-Lysine + 2-Oxo acid <=> 6-Amino-2-oxohexanoate + D-Amino acid (R02851, EC 2.6.1.21). Catalysed by D-alanine transaminase: FHG64_15665.
L-Serine <=> O-Acetyl-L-serine. L-Serine + Acetyl-CoA <=> O-Acetyl-L-serine + CoA (R00586, EC 2.3.1.30). Catalysed by serine O-acetyltransferase: FHG64_00360.
L-Serine <=> 5,10-Methylenetetrahydromethanopterin. L-Serine + 5,6,7,8-Tetrahydromethanopterin <=> 5,10-Methylenetetrahydromethanopterin + Glycine + H2O (R09099, EC 2.1.2.1). Catalysed by glycine hydroxymethyltransferase: FHG64_16505.
2-Phospho-D-glycerate <=> 3-Phospho-D-glycerate (R01518, EC 5.4.2.12). Catalysed by 2,3-bisphosphoglycerate-independent phosphoglycerate mutase: FHG64_13655.
alpha-D-Glucose 6-phosphate <=> beta-D-Fructose 6-phosphate (R02740, EC 5.3.1.9). Catalysed by glucose-6-phosphate isomerase: FHG64_08825.
Homogentisate <=> 4-Maleylacetoacetate. Homogentisate + Oxygen <=> 4-Maleylacetoacetate (R02519, EC 1.13.11.5). Catalysed by homogentisate 1,2-dioxygenase: FHG64_08850.
2,3-Dihydroxytoluene <=> 2-Hydroxy-6-keto-2,4-heptadienoate. 2,3-Dihydroxytoluene + Oxygen <=> 2-Hydroxy-6-keto-2,4-heptadienoate (R04089, EC 1.13.11.2). Catalysed by catechol 2,3-dioxygenase: FHG64_04680.
L-Aspartate 4-semialdehyde <=> (2S,4S)-4-Hydroxy-2,3,4,5-tetrahydrodipicolinate. L-Aspartate 4-semialdehyde + Pyruvate <=> (2S,4S)-4-Hydroxy-2,3,4,5-tetrahydrodipicolinate + H2O (R10147, EC 4.3.3.7). Catalysed by 4-hydroxy-tetrahydrodipicolinate synthase: FHG64_14465.
3-Hydroxypimeloyl-CoA <=> 3-Oxopimeloyl-CoA. 3-Hydroxypimeloyl-CoA + NAD+ <=> 3-Oxopimeloyl-CoA + NADH + H+ (R05305, EC 1.1.1.35). Catalysed by 3-hydroxyacyl-CoA dehydrogenase: FHG64_03550.
3-Oxopimeloyl-CoA <=> Glutaryl-CoA. 3-Oxopimeloyl-CoA + CoA <=> Glutaryl-CoA + Acetyl-CoA (R05586, EC 2.3.1.16). Catalysed by acetyl-CoA acyltransferase: FHG64_03560.
Xanthine <=> Urate. Xanthine + NAD+ + H2O <=> Urate + NADH + H+ (R02103, EC 1.17.1.4). Catalysed by xanthine dehydrogenase YagR molybdenum-binding subunit: FHG64_05210; xanthine dehydrogenase YagS FAD-binding subunit: FHG64_05205; xanthine dehydrogenase YagT iron-sulfur-binding subunit: FHG64_05200.
Ammonia <=> L-Glutamine. ATP + L-Glutamate + Ammonia <=> ADP + Orthophosphate + L-Glutamine (R00253, EC 6.3.1.2). Catalysed by glutamine synthetase: FHG64_05000.
Acrylic acid <=> Acrylamide. Acrylic acid + Ammonia <=> Acrylamide + H2O (R05551, EC 3.5.1.4). Catalysed by amidase: FHG64_15655.
3'-Phosphoadenylyl sulfate <=> Adenylyl sulfate. 3'-Phosphoadenylyl sulfate + H2O <=> Adenylyl sulfate + Orthophosphate (R00508, EC 3.1.3.7). Catalysed by bifunctional oligoribonuclease and PAP phosphatase NrnA: FHG64_17065.
O-Succinyl-L-homoserine + Hydrogen sulfide <=> L-Homocysteine + Succinate (R01288, EC 2.5.1.-). Catalysed by O-succinylhomoserine sulfhydrylase: FHG64_05520.
Hydrogen sulfide <=> Polysulfide. n Hydrogen sulfide + n Quinone <=> Polysulfide + n Hydroquinone (R10152, EC 1.8.5.4). Catalysed by sulfide:quinone oxidoreductase: FHG64_03315.
Thiosulfate <=> Sulfite. Thiosulfate + Cyanide ion <=> Sulfite + Thiocyanate (R01931, EC 2.8.1.1). Catalysed by thiosulfate sulfurtransferase: FHG64_03215, FHG64_03220.
UDP-glucose <=> UDP-glucuronate. UDP-glucose + H2O + 2 NAD+ <=> UDP-glucuronate + 2 NADH + 2 H+ (R00286, EC 1.1.1.22). Catalysed by UDPglucose 6-dehydrogenase: FHG64_04050.
(R)-Lactate <=> Pyruvate. (R)-Lactate + NAD+ <=> Pyruvate + NADH + H+ (R00704, EC 1.1.1.28). Catalysed by D-lactate dehydrogenase: FHG64_05635.
Ethanol <=> Acetaldehyde. Ethanol + NADP+ <=> Acetaldehyde + NADPH + H+ (R00746, EC 1.1.1.2). Catalysed by alcohol dehydrogenase (NADP+): FHG64_02240; alcohol dehydrogenase (NADP+): FHG64_06615.
D-Fructose 1-phosphate <=> Glycerone phosphate. D-Fructose 1-phosphate <=> Glycerone phosphate + D-Glyceraldehyde (R02568, EC 4.1.2.13). Catalysed by fructose-bisphosphate aldolase, class II: fbaA; fructose-bisphosphate aldolase, class I: FHG64_12930, FHG64_15690.
D-Glucose 1-phosphate <=> alpha-D-Glucose. D-Glucose 1-phosphate + H2O <=> alpha-D-Glucose + Orthophosphate (R00947, EC 3.1.3.10). Catalysed by glucose-1-phosphatase: FHG64_14405.
alpha-D-Glucose <=> beta-D-Glucose (R01602, EC 5.1.3.3). Catalysed by aldose 1-epimerase: FHG64_04600.
D-Glucono-1,5-lactone <=> D-Gluconic acid. D-Glucono-1,5-lactone + H2O <=> D-Gluconic acid (R01519, EC 3.1.1.17). Catalysed by gluconolactonase: FHG64_17465.
beta-D-Glucose <=> beta-D-Glucose 6-phosphate. ATP + beta-D-Glucose <=> ADP + beta-D-Glucose 6-phosphate (R01600, EC 2.7.1.2). Catalysed by glucokinase: glk (FHG64_00635); glucokinase: FHG64_09680, FHG64_09745.
alpha-D-Glucose <=> alpha-D-Glucose 6-phosphate. ATP + alpha-D-Glucose <=> ADP + alpha-D-Glucose 6-phosphate (R01786, EC 2.7.1.2). Catalysed by glucokinase: glk; glucokinase: FHG64_09680, FHG64_09745.
D-Glucose 1-phosphate <=> alpha-D-Glucose 6-phosphate (R00959, EC 5.4.2.2). Catalysed by phosphoglucomutase: FHG64_18565.
Pyridoxamine <=> Pyridoxal. Pyridoxamine + H2O + Oxygen <=> Pyridoxal + Ammonia + Hydrogen peroxide (R01710, EC 1.4.3.5). Catalysed by pyridoxamine 5'-phosphate oxidase: pdxH (FHG64_02085), FHG64_16560.
Pyridoxine <=> Pyridoxal. Pyridoxine + Oxygen <=> Pyridoxal + Hydrogen peroxide (R01711, EC 1.4.3.5). Catalysed by pyridoxamine 5'-phosphate oxidase: pdxH, FHG64_16560.
L-Homoserine <=> O-Phospho-L-homoserine. ATP + L-Homoserine <=> ADP + O-Phospho-L-homoserine (R01771, EC 2.7.1.39). Catalysed by homoserine kinase: FHG64_03825.
O-Phospho-L-homoserine <=> L-Threonine. O-Phospho-L-homoserine + H2O <=> L-Threonine + Orthophosphate (R01466, EC 4.2.3.1). Catalysed by threonine synthase: thrC (FHG64_03820).
L-Threonine <=> Glycine. L-Threonine <=> Glycine + Acetaldehyde (R00751, EC 4.1.2.48). Catalysed by threonine aldolase: FHG64_01915.
L-Homoserine <=> L-Aspartate 4-semialdehyde. L-Homoserine + NAD+ <=> L-Aspartate 4-semialdehyde + NADH + H+ (R01773, EC 1.1.1.3). Catalysed by bifunctional aspartokinase / homoserine dehydrogenase 1: thrA.
L-Homoserine <=> L-Aspartate 4-semialdehyde. L-Homoserine + NADP+ <=> L-Aspartate 4-semialdehyde + NADPH + H+ (R01775, EC 1.1.1.3). Catalysed by bifunctional aspartokinase / homoserine dehydrogenase 1: thrA.
epsilon-Caprolactone <=> 6-Hydroxyhexanoic acid. epsilon-Caprolactone + H2O <=> 6-Hydroxyhexanoic acid (R03751, EC 3.1.1.17). Catalysed by gluconolactonase: FHG64_17465.
6-Hydroxyhexanoic acid <=> Adipate semialdehyde. 6-Hydroxyhexanoic acid + NADP+ <=> Adipate semialdehyde + NADPH + H+ (R05231, EC 1.1.1.2). Catalysed by alcohol dehydrogenase (NADP+): FHG64_02240.
LL-2,6-Diaminoheptanedioate <=> meso-2,6-Diaminoheptanedioate (R02735, EC 5.1.1.7). Catalysed by diaminopimelate epimerase: FHG64_14355.
meso-2,6-Diaminoheptanedioate <=> L-Lysine. meso-2,6-Diaminoheptanedioate <=> L-Lysine + CO2 (R00451, EC 4.1.1.20). Catalysed by diaminopimelate decarboxylase: lysA (FHG64_04625).
2-Carboxy-2,5-dihydro-5-oxofuran-2-acetate <=> 2-Oxo-2,3-dihydrofuran-5-acetate. 2-Carboxy-2,5-dihydro-5-oxofuran-2-acetate <=> 2-Oxo-2,3-dihydrofuran-5-acetate + CO2 (R03470, EC 4.1.1.44). Catalysed by 4-carboxymuconolactone decarboxylase: FHG64_13310.
D-Allose 6-phosphate <=> D-Allulose 6-phosphate (R09030, EC 5.3.1.6). Catalysed by ribose 5-phosphate isomerase B: rpiB.
3-Hydroxy-3-(4-methylpent-3-en-1-yl)glutaryl-CoA <=> 7-Methyl-3-oxo-6-octenoyl-CoA. 3-Hydroxy-3-(4-methylpent-3-en-1-yl)glutaryl-CoA <=> 7-Methyl-3-oxo-6-octenoyl-CoA + Acetate (R08090, EC 4.1.3.4). Catalysed by hydroxymethylglutaryl-CoA lyase: FHG64_14040.
7-Methyl-3-oxo-6-octenoyl-CoA <=> 5-Methylhex-4-enoyl-CoA + Acetyl-CoA. 7-Methyl-3-oxo-6-octenoyl-CoA + CoA <=> 5-Methylhex-4-enoyl-CoA + Acetyl-CoA (R08091, EC 2.3.1.16). Catalysed by acetyl-CoA acyltransferase: FHG64_03560.
5-Methyl-3-oxo-4-hexenoyl-CoA <=> 3-Methylcrotonyl-CoA. 5-Methyl-3-oxo-4-hexenoyl-CoA + CoA <=> 3-Methylcrotonyl-CoA + Acetyl-CoA (R08095, EC 2.3.1.16). Catalysed by acetyl-CoA acyltransferase: FHG64_03560.
O-Phospho-L-serine <=> 3-Phosphonooxypyruvate. O-Phospho-L-serine + 2-Oxoglutarate <=> 3-Phosphonooxypyruvate + L-Glutamate (R04173, EC 2.6.1.52). Catalysed by phosphoserine aminotransferase: serC (FHG64_18890).
2,3,4,5-Tetrahydrodipicolinate <=> (2S,4S)-4-Hydroxy-2,3,4,5-tetrahydrodipicolinate. 2,3,4,5-Tetrahydrodipicolinate + NAD+ + H2O <=> (2S,4S)-4-Hydroxy-2,3,4,5-tetrahydrodipicolinate + NADH + H+ (R04198, EC 1.17.1.8). Catalysed by 4-hydroxy-tetrahydrodipicolinate reductase: dapB (FHG64_17140).
2,3,4,5-Tetrahydrodipicolinate <=> (2S,4S)-4-Hydroxy-2,3,4,5-tetrahydrodipicolinate. 2,3,4,5-Tetrahydrodipicolinate + NADP+ + H2O <=> (2S,4S)-4-Hydroxy-2,3,4,5-tetrahydrodipicolinate + NADPH + H+ (R04199, EC 1.17.1.8). Catalysed by 4-hydroxy-tetrahydrodipicolinate reductase: dapB.
2,3,4,5-Tetrahydrodipicolinate <=> N-Succinyl-2-L-amino-6-oxoheptanedioate. Succinyl-CoA + 2,3,4,5-Tetrahydrodipicolinate + H2O <=> CoA + N-Succinyl-2-L-amino-6-oxoheptanedioate (R04365, EC 2.3.1.117). Catalysed by 2,3,4,5-tetrahydropyridine-2,6-dicarboxylate N-succinyltransferase: FHG64_16935.
N-Succinyl-LL-2,6-diaminoheptanedioate <=> N-Succinyl-2-L-amino-6-oxoheptanedioate. N-Succinyl-LL-2,6-diaminoheptanedioate + 2-Oxoglutarate <=> N-Succinyl-2-L-amino-6-oxoheptanedioate + L-Glutamate (R04475, EC 2.6.1.17). Catalysed by acetylornithine/N-succinyldiaminopimelate aminotransferase: FHG64_04410, FHG64_17000, FHG64_18500.
3-Sulfocatechol <=> 2-Hydroxymuconate. 3-Sulfocatechol + Oxygen + H2O <=> 2-Hydroxymuconate + Sulfite (R07795, EC 1.13.11.2). Catalysed by catechol 2,3-dioxygenase: FHG64_04680.
3-Vinylcatechol <=> 2-Hydroxy-6-oxoocta-2,4,7-trienoate. 3-Vinylcatechol + Oxygen <=> 2-Hydroxy-6-oxoocta-2,4,7-trienoate (R05404, EC 1.13.11.2). Catalysed by catechol 2,3-dioxygenase: FHG64_04680.
Benzoylacetyl-CoA <=> Benzoyl-CoA. Benzoylacetyl-CoA + CoA <=> Benzoyl-CoA + Acetyl-CoA (R05506, EC 2.3.1.16). Catalysed by acetyl-CoA acyltransferase: FHG64_03560.
4-Chlorocatechol <=> 5-Chloro-2-hydroxymuconic semialdehyde. 4-Chlorocatechol + Oxygen <=> 5-Chloro-2-hydroxymuconic semialdehyde (R05406, EC 1.13.11.2). Catalysed by catechol 2,3-dioxygenase: FHG64_04680.
2-Phenylacetamide <=> Phenylacetic acid. 2-Phenylacetamide + H2O <=> Phenylacetic acid + Ammonia (R02540, EC 3.5.1.4). Catalysed by amidase: FHG64_15655.
Benzamide <=> Benzoate. Benzamide + H2O <=> Benzoate + Ammonia (R05590, EC 3.5.1.4). Catalysed by amidase: FHG64_15655.
Trinitrotoluene <=> 4-Hydroxylamino-2,6-dinitrotoluene. Trinitrotoluene + 2 NADPH + 2 H+ <=> 4-Hydroxylamino-2,6-dinitrotoluene + 2 NADP+ + H2O (R08014, EC 1.-.-.-). Catalysed by N-ethylmaleimide reductase: FHG64_08165.
Trinitrotoluene <=> 4-Hydroxylamino-2,6-dinitrotoluene. Trinitrotoluene + 2 NADH + 2 H+ <=> 4-Hydroxylamino-2,6-dinitrotoluene + 2 NAD+ + H2O (R08017, EC 1.-.-.-). Catalysed by N-ethylmaleimide reductase: FHG64_08165.
Trinitrotoluene <=> 2-Hydroxylamino-4,6-dinitrotoluene. Trinitrotoluene + 2 NADH + 2 H+ <=> 2-Hydroxylamino-4,6-dinitrotoluene + 2 NAD+ + H2O (R08042, EC 1.-.-.-). Catalysed by N-ethylmaleimide reductase: FHG64_08165.
3,24-Dioxocholest-4-en-26-oyl-CoA <=> 3-Oxochol-4-en-24-oyl-CoA. 3,24-Dioxocholest-4-en-26-oyl-CoA + CoA <=> 3-Oxochol-4-en-24-oyl-CoA + Propanoyl-CoA (R13467, EC 2.3.1.16). Catalysed by acetyl-CoA acyltransferase: FHG64_03560.
3,22-Dioxochol-4-en-24-oyl-CoA <=> 3-Oxopregnene-20-carboxyl-CoA. 3,22-Dioxochol-4-en-24-oyl-CoA + CoA <=> 3-Oxopregnene-20-carboxyl-CoA + Acetyl-CoA (R13471, EC 2.3.1.16). Catalysed by acetyl-CoA acyltransferase: FHG64_03560.
3-[(3aS,4S,5R,7aS)-5-Hydroxy-7a-methyl-1-oxooctahydro-1H-inden-4-yl]-3-oxopropanoyl-CoA <=> (3aS,4S,5R,7aS)-5-Hydroxy-7a-methyl-1-oxooctahydro-1H-indene-4-carboxyl-CoA + Acetyl-CoA. 3-[(3aS,4S,5R,7aS)-5-Hydroxy-7a-methyl-1-oxooctahydro-1H-inden-4-yl]-3-oxopropanoyl-CoA + CoA <=> (3aS,4S,5R,7aS)-5-Hydroxy-7a-methyl-1-oxooctahydro-1H-indene-4-carboxyl-CoA + Acetyl-CoA (R13479, EC 2.3.1.16). Catalysed by acetyl-CoA acyltransferase: FHG64_03560.
9-Carboxy-6-methyl-3,7-dioxononanoyl-CoA <=> 7-Carboxy-4-methyl-5-oxoheptanoyl-CoA. 9-Carboxy-6-methyl-3,7-dioxononanoyl-CoA + CoA <=> 7-Carboxy-4-methyl-5-oxoheptanoyl-CoA + Acetyl-CoA (R13483, EC 2.3.1.16). Catalysed by acetyl-CoA acyltransferase: FHG64_03560.

## Modules complete in this genome
Pentose phosphate pathway, non-oxidative phase, fructose-6P => ribose-5P (M00007)
Phosphate acetyltransferase-acetate kinase pathway, acetyl-CoA => acetate (M00579)

## Related pathways
Glycolysis / Gluconeogenesis; Citrate cycle (TCA cycle); Pentose phosphate pathway; Fructose and mannose metabolism; Ascorbate and aldarate metabolism; Purine metabolism; Glycine, serine and threonine metabolism; Lysine biosynthesis; Lysine degradation; Tyrosine metabolism; Phenylalanine metabolism; Chlorocyclohexane and chlorobenzene degradation; Benzoate degradation; Fluorobenzoate degradation; Pyruvate metabolism; Xylene degradation; Toluene degradation; Glyoxylate and dicarboxylate metabolism; Nitrotoluene degradation; Styrene degradation; Methane metabolism; Carbon fixation by Calvin cycle; Other carbon fixation pathways; Vitamin B6 metabolism; Nicotinate and nicotinamide metabolism; Pinene, camphor and geraniol degradation; Nitrogen metabolism; Sulfur metabolism; Caprolactam degradation
